Cardiolipin Biosynthesis CL(22:5(4Z,7Z,10Z,13Z,16Z)/14:0/18:2(9Z,12Z)/22:6(4Z,7Z,10Z,13Z,16Z,19Z)) (SMP0229627)

Organism: Homo sapiens
Category: Metabolite Pathway / Metabolic

Summary
Cardiolipin (CL) is an important component of the inner mitochondrial membrane where it constitutes about 20% of the total lipid composition. It is essential for the optimal function of numerous enzymes that are involved in mitochondrial energy metabolism (Wikipedia). Cardiolipin biosynthesis occurs mainly in the mitochondria, but there also exists an alternative synthesis route for CDP-diacylglycerol that takes place in the endoplasmic reticulum. This second route may supplement this pathway. All membrane-localized enzymes are coloured dark green in the image. First, dihydroxyacetone phosphate (or glycerone phosphate) from glycolysis is used by the cytosolic enzyme glycerol-3-phosphate dehydrogenase [NAD(+)] to synthesize sn-glycerol 3-phosphate. Second, the mitochondrial outer membrane enzyme glycerol-3-phosphate acyltransferase esterifies an acyl-group to the sn-1 position of sn-glycerol 3-phosphate to form 1-acyl-sn-glycerol 3-phosphate (lysophosphatidic acid or LPA). Third, the enzyme 1-acyl-sn-glycerol-3-phosphate acyltransferase converts LPA into phosphatidic acid (PA or 1,2-diacyl-sn-glycerol 3-phosphate) by esterifying an acyl-group to the sn-2 position of the glycerol backbone. PA is then transferred to the inner mitochondrial membrane to continue cardiolipin synthesis. Fourth, magnesium-dependent phosphatidate cytidylyltransferase catalyzes the conversion of PA into CDP-diacylglycerol. Fifth, CDP-diacylglycerol--glycerol-3-phosphate 3-phosphatidyltransferase synthesizes phosphatidylglycerophosphate (PGP). Sixth, phosphatidylglycerophosphatase and protein-tyrosine phosphatase dephosphorylates PGP to form phosphatidylglycerol (PG). Last, cardiolipin synthase catalyzes the synthesis of cardiolipin by transferring a phosphatidyl group from a second CDP-diacylglycerol to PG. It requires a divalent metal cation cofactor.

Reactions among these elements
1. Dihydroxyacetone phosphate + NADH => Glycerol 3-phosphate + NAD; catalyst: Glycerol-3-phosphate dehydrogenase [NAD(+)], cytoplasmic (GPD1)
2. Osbondoyl-CoA + Glycerol 3-phosphate => Coenzyme A + LysoPA(22:5(4Z,7Z,10Z,13Z,16Z)/0:0); catalyst: Glycerol-3-phosphate acyltransferase (GPAM)

Proteins
Glycerol-3-phosphate dehydrogenase [NAD(+)], cytoplasmic (GPD1, P21695); 1-Acyl-sn-glycerol-3-phosphate acyltransferase epsilon (AGPAT5, Q9NUQ2); Phosphatidate cytidylyltransferase 2 (CDS2, O95674); CDP-diacylglycerol--glycerol-3-phosphate 3-phosphatidyltransferase, mitochondrial (PGS1, Q32NB8); Phosphatidylglycerophosphatase and protein-tyrosine phosphatase 1 (PTPMT1, Q8WUK0); Cardiolipin synthase (CRLS1, Q9UJA2); Glycerol-3-phosphate acyltransferase

Genes in the diagram
GPAM

Metabolites
CDP-DG(18:2(9Z,12Z)/22:6(4Z,7Z,10Z,13Z,16Z,19Z)); Coenzyme A; Cytidine monophosphate; Cytidine triphosphate; Dihydroxyacetone phosphate; Glycerol 3-phosphate; Hydrogen Ion; LysoPA(22:5(4Z,7Z,10Z,13Z,16Z)/0:0); NAD; NADH; Osbondoyl-CoA; PA(22:5(4Z,7Z,10Z,13Z,16Z)/14:0); PG(16:0/16:0); Phosphate; Pyrophosphate; Tetradecanoyl-CoA ; Water

References
PMID 16678169, PMID 21173190, PMID 22409430, PMID 16460752, PMID 24549054, PMID 7772607, PMID 14702039, PMID 17974005